One subsystem of Path2Models BMID000000141267, a genome-scale metabolic model of Hydrogenobacter thermophilus (strain DSM 6534 / IAM 12695 / TK-6): 30 reactions and 31 genes.
The model assigns no subsystems; reactions are grouped by the KEGG pathway of their KEGG reaction, so a group may be only a fragment of its pathway. Arrows are two-way because the pipeline did not curate directions.

1. L-serine hydro-lyase [adding 1-C-(indol-3-yl)glycerol 3-phosphate; L-tryptophan and glyceraldehyde-3-phosphate-forming], EC 4.2.1.20
   H2O + D-glyceraldehyde 3-phosphate + L-tryptophan zwitterion <=> L-serine + (1S,2R)-1-C-(indol-3-yl)glycerol 3-phosphate(2-)  (intracellular)
   Genes: HTH_1036 or HTH_1065 or HTH_1703
   KEGG R02722

2. (1S,2R)-1-C-(indol-3-yl)glycerol 3-phosphate D-glyceraldehyde-3-phosphate-lyase, EC 4.1.2.8, 4.2.1.20
   indole + D-glyceraldehyde 3-phosphate <=> (1S,2R)-1-C-(indol-3-yl)glycerol 3-phosphate(2-)  (intracellular)
   Genes: HTH_1703
   KEGG R02340

3. 1-(2-Carboxyphenylamino)-1-deoxy-D-ribulose-5-phosphate carboxy-lyase(cyclizing), EC 4.1.1.48
   H(+) + 1-(2-carboxylatophenylamino)-1-deoxy-D-ribulose 5-phosphate(3-) <=> CO(2) + H2O + (1S,2R)-1-C-(indol-3-yl)glycerol 3-phosphate(2-)  (intracellular)
   Genes: HTH_0109 or MetaCyc_GC72_2114_MONOMER
   KEGG R03508

4. prephenate hydro-lyase (decarboxylating; phenylpyruvate-forming), EC 1.3.1.12, 4.2.1.51, 4.2.1.91
   H(+) + prephenate <=> CO(2) + H2O + keto-phenylpyruvate  (intracellular)
   Genes: HTH_1397
   KEGG R01373

5. L-arogenate hydro-lyase (decarboxylating; L-phenylalanine-forming), EC 4.2.1.51, 4.2.1.91
   H(+) + L-arogenate(1-) <=> CO(2) + H2O + L-phenylalanine  (intracellular)
   Genes: HTH_1397
   KEGG R00691

6. Prephenate:NAD+ oxidoreductase(decarboxylating), EC 1.3.1.12, 1.3.1.43, 1.3.1.52
   prephenate + NAD(+) <=> NADH(2-) + CO(2) + 3-(4-hydroxyphenyl)pyruvate  (intracellular)
   Genes: HTH_0664
   KEGG R01728

7. L-tyrosine:2-oxoglutarate aminotransferase, EC 2.6.1.1, 2.6.1.5, 2.6.1.57, 2.6.1.9
   2-oxoglutarate + L-tyrosine zwitterion <=> 3-(4-hydroxyphenyl)pyruvate + L-glutamate  (intracellular)
   Genes: HTH_0008 or HTH_1528
   KEGG R00734

8. Prephenate:NADP+ oxidoreductase(decarboxylating), EC 1.3.1.13, 1.3.1.43
   CO(2) + 3-(4-hydroxyphenyl)pyruvate + NADPH <=> NADP(+) + prephenate  (intracellular)
   Genes: HTH_0664
   KEGG R01730

9. Shikimate:NADP+ 3-oxidoreductase, EC 1.1.1.25, 1.1.1.282
   H(+) + NADPH + 3-Dehydroshikimate <=> NADP(+) + shikimate  (intracellular)
   Genes: HTH_1306 or MetaCyc_GC72_1360_MONOMER
   KEGG R02413

10. ATP:shikimate 3-phosphotransferase, EC 2.7.1.71
   H(+) + 3-phosphoshikimate + ADP <=> ATP + shikimate  (intracellular)
   Genes: HTH_0065 or MetaCyc_GC72_1361_MONOMER
   KEGG R02412

11. Shikimate:pyrroloquinoline-quinone 3-oxidoreductase, EC 1.1.5.8, 1.1.99.25
   3-Dehydroshikimate + pyrroloquinoline quinol(3-) <=> pyrroloquinoline quinone + shikimate  (intracellular)
   Genes: HTH_1306
   KEGG R02415

12. shikimate:NAD+ 3-oxidoreductase, EC 1.1.1.-, 1.1.1.25, 1.1.1.282
   H(+) + NADH(2-) + 3-Dehydroshikimate <=> shikimate + NAD(+)  (intracellular)
   Genes: HTH_1306
   KEGG R06847

13. R08569, EC 1.4.1.-, 1.4.1.24
   H2O + 2-amino-2,3,7-trideoxy-D-lyxo-hept-6-ulosonate + NAD(+) <=> H(+) + NADH(2-) + NH4(+) + (-)-3-dehydroquinate  (intracellular)
   Genes: HTH_1199
   KEGG R08569

14. 3-Dehydroquinate hydro-lyase, EC 4.2.1.10
   H2O + 3-Dehydroshikimate <=> (-)-3-dehydroquinate  (intracellular)
   Genes: HTH_0192 or MetaCyc_GC72_1359_MONOMER
   KEGG R03084

15. 2-Dehydro-3-deoxy-D-arabino-heptonate 7-phosphate phosphate-lyase (cyclyzing), EC 4.2.3.4, 4.6.1.3
   (-)-3-dehydroquinate + phosphate <=> 7-phospho-2-dehydro-3-deoxy-D-arabino-heptonate  (intracellular)
   Genes: MetaCyc_GC72_919_MONOMER
   KEGG R03083

16. Phosphoenolpyruvate:D-erythrose-4-phosphate C-(1-carboxyvinyl)transferase (phosphate hydrolysing, 2-carboxy-2-oxoethyl-forming), EC 2.5.1.54, 4.1.2.15
   H2O + D-erythrose 4-phosphate(2-) + phosphoenolpyruvate <=> 7-phospho-2-dehydro-3-deoxy-D-arabino-heptonate + phosphate  (intracellular)
   KEGG R01826

17. L-phenylalanine:NAD+ oxidoreductase (deaminating), EC 1.4.1.20, 1.4.1.9
   H2O + NAD(+) + L-phenylalanine <=> H(+) + NADH(2-) + NH4(+) + keto-phenylpyruvate  (intracellular)
   Genes: HTH_0008 or HTH_1528
   KEGG R00688

18. chorismate pyruvate-lyase (amino-accepting; anthranilate-forming), EC 4.1.3.27
   H(+) + anthranilate + H2O + pyruvate <=> NH4(+) + chorismate(2-)  (intracellular)
   Genes: HTH_0076 or HTH_0771
   KEGG R00985

19. 5-O-(1-Carboxyvinyl)-3-phosphoshikimate phosphate-lyase (chorismate-forming), EC 4.2.3.5
   chorismate(2-) + phosphate <=> 5-O-(1-carboxylatovinyl)-3-phosphonatoshikimate  (intracellular)
   Genes: HTH_0214 or MetaCyc_GC72_1358_MONOMER
   KEGG R01714

20. Phosphoenolpyruvate:3-phosphoshikimate 5-O-(1-carboxyvinyl)-transferase, EC 2.5.1.19
   3-phosphoshikimate + phosphoenolpyruvate <=> 5-O-(1-carboxylatovinyl)-3-phosphonatoshikimate + phosphate  (intracellular)
   Genes: HTH_1731 or MetaCyc_GC72_1357_MONOMER
   KEGG R03460

21. Chorismate pyruvate-lyase (amino-accepting), EC 4.1.3.27
   H(+) + anthranilate + pyruvate + L-glutamate <=> chorismate(2-) + L-glutamine zwitterion  (intracellular)
   Genes: HTH_0076 or HTH_0771 or MetaCyc_GC72_2116_MONOMER
   KEGG R00986

22. Chorismate pyruvatemutase, EC 5.4.99.5
   chorismate(2-) <=> prephenate  (intracellular)
   Genes: HTH_1397
   KEGG R01715

23. L-Phenylalanine:oxygen oxidoreductase (deaminating), EC 1.4.3.2
   H2O + dioxygen + L-phenylalanine <=> NH4(+) + keto-phenylpyruvate + hydrogen peroxide  (intracellular)
   Genes: HTH_0008 or HTH_1528
   KEGG R00689

24. L-Tyrosine:oxygen oxidoreductase (deaminating), EC 1.4.3.2
   H(+) + H2O + dioxygen + L-tyrosine zwitterion <=> H(+) + NH4(+) + 3-(4-hydroxyphenyl)pyruvate + hydrogen peroxide  (intracellular)
   Genes: HTH_0008 or HTH_1528
   KEGG R00729

25. L-tyrosine:pyruvate aminotransferase, EC 2.6.1.58
   pyruvate + L-tyrosine zwitterion <=> 3-(4-hydroxyphenyl)pyruvate + L-alanine zwitterion  (intracellular)
   Genes: HTH_0008 or HTH_1528
   KEGG R09254

26. L-phenylalanine:pyruvate aminotransferase, EC 2.6.1.58
   pyruvate + L-phenylalanine <=> keto-phenylpyruvate + L-alanine zwitterion  (intracellular)
   Genes: HTH_0008 or HTH_1528
   KEGG R00692

27. L-Phenylalanine:2-oxoglutarate aminotransferase, EC 2.6.1.1, 2.6.1.24, 2.6.1.42, 2.6.1.5, 2.6.1.57, 2.6.1.58, 2.6.1.60, 2.6.1.7, 2.6.1.9
   2-oxoglutarate + L-phenylalanine <=> keto-phenylpyruvate + L-glutamate  (intracellular)
   Genes: HTH_1528 or HTH_0008
   KEGG R00694

28. L-serine hydro-lyase (adding indole; L-tryptophan-forming), EC 4.2.1.122, 4.2.1.20
   H2O + L-tryptophan zwitterion <=> indole + L-serine  (intracellular)
   Genes: HTH_1036 or HTH_1065 or HTH_1703 or MetaCyc_GC72_2112_MONOMER or MetaCyc_GC72_2113_MONOMER
   KEGG R00674

29. N-(5-Phospho-D-ribosyl)anthranilate:pyrophosphate phosphoribosyl-transferase, EC 2.4.2.18
   anthranilate + 5-phosphoribosyl diphosphate <=> diphosphate(3-) + N-(5-phosphonato-beta-D-ribosyl)anthranilate  (intracellular)
   Genes: HTH_1488 or MetaCyc_GC72_296_MONOMER or MetaCyc_GC72_2115_MONOMER
   KEGG R01073

30. N-(5-Phospho-beta-D-ribosyl)anthranilate ketol-isomerase, EC 5.3.1.24
   N-(5-phosphonato-beta-D-ribosyl)anthranilate <=> 1-(2-carboxylatophenylamino)-1-deoxy-D-ribulose 5-phosphate(3-)  (intracellular)
   Genes: HTH_0191 or MetaCyc_GC72_2117_MONOMER
   KEGG R03509

Subsystem: Phenylalanine, tyrosine and tryptophan biosynthesis